Transport, periplasmatic in Escherichia coli P0304816 13 (part 3 of 5)
Subsystem of AGORA2 Escherichia coli P0304816 13, a genome-scale metabolic model of Escherichia coli P0304816 13, version 2.01. It holds 1146 reactions.

451. beta-glucuronidase reaction product export Etravarine Dihydroxylated (M4  M5  M6), periplasmatic
   Etravarine Dihydroxylated (M4, M5, M6) [cytosol] => Etravarine Dihydroxylated (M4, M5, M6) [periplasm]

452. Etravarine Dihydroxylated (M4, M5, M6) diffusion extracellular to periplasm
   Etravarine Dihydroxylated (M4, M5, M6) [extracellular space] <=> Etravarine Dihydroxylated (M4, M5, M6) [periplasm]

453. Dihydroxyvoriconazole Glucuronide diffusion extracellular to periplasm
   Dihydroxyvoriconazole Glucuronide [extracellular space] <=> Dihydroxyvoriconazole Glucuronide [periplasm]

454. Glucuronate transport in via proton symport Dihydroxyvoriconazole Glucuronide, periplasmatic
   Dihydroxyvoriconazole Glucuronide [periplasm] + H+ [periplasm] => Dihydroxyvoriconazole Glucuronide [cytosol] + H+ [cytosol]

455. beta-glucuronidase reaction product export Dihydroxyvoriconazole, periplasmatic
   Dihydroxyvoriconazole [cytosol] => Dihydroxyvoriconazole [periplasm]

456. Dihydroxyvoriconazole diffusion extracellular to periplasm
   Dihydroxyvoriconazole [extracellular space] <=> Dihydroxyvoriconazole [periplasm]

457. 2-deoxy-D-ribose diffusion extracellular to periplasm
   2-deoxy-D-ribose [extracellular space] <=> 2-deoxy-D-ribose [periplasm]

458. Deoxyribose transport via ABC system, periplasmatic
   ATP [cytosol] + 2-deoxy-D-ribose [periplasm] + H2O [cytosol] => ADP [cytosol] + 2-deoxy-D-ribose [cytosol] + H+ [cytosol] + phosphate [cytosol]

459. Deoxyuridine diffusion extracellular to periplasm
   Deoxyuridine [extracellular space] <=> Deoxyuridine [periplasm]

460. deoxyuridine transport in via proton symport, periplasmatic
   Deoxyuridine [periplasm] + H+ [periplasm] => Deoxyuridine [cytosol] + H+ [cytosol]

461. Dextrorphan O-Glucuronide diffusion extracellular to periplasm
   Dextrorphan O-Glucuronide [extracellular space] <=> Dextrorphan O-Glucuronide [periplasm]

462. Glucuronate transport in via proton symport Dextrorphan O-Glucuronide, periplasmatic
   Dextrorphan O-Glucuronide [periplasm] + H+ [periplasm] => Dextrorphan O-Glucuronide [cytosol] + H+ [cytosol]

463. beta-glucuronidase reaction product export Dextrorphan, periplasmatic
   Dextrorphan [cytosol] => Dextrorphan [periplasm]

464. Dextrorphan diffusion extracellular to periplasm
   Dextrorphan [extracellular space] <=> Dextrorphan [periplasm]

465. Efavirenz Glucuronide diffusion extracellular to periplasm
   Efavirenz Glucuronide [extracellular space] <=> Efavirenz Glucuronide [periplasm]

466. Glucuronate transport in via proton symport Efavirenz Glucuronide, periplasmatic
   Efavirenz Glucuronide [periplasm] + H+ [periplasm] => Efavirenz Glucuronide [cytosol] + H+ [cytosol]

467. beta-glucuronidase reaction product export Efavirenz, periplasmatic
   Efavirenz [cytosol] => Efavirenz [periplasm]

468. Efavirenz diffusion extracellular to periplasm
   Efavirenz [extracellular space] <=> Efavirenz [periplasm]

469. Eltrombopag Glucuronide (M2) diffusion extracellular to periplasm
   Eltrombopag Glucuronide (M2) [extracellular space] <=> Eltrombopag Glucuronide (M2) [periplasm]

470. Glucuronate transport in via proton symport Eltrombopag Glucuronide (M2), periplasmatic
   Eltrombopag Glucuronide (M2) [periplasm] + H+ [periplasm] => Eltrombopag Glucuronide (M2) [cytosol] + H+ [cytosol]

471. Eltrombopag M3 (Glucuronide Conjugate) diffusion extracellular to periplasm
   Eltrombopag M3 (Glucuronide Conjugate) [extracellular space] <=> Eltrombopag M3 (Glucuronide Conjugate) [periplasm]

472. Glucuronate transport in via proton symport Eltrombopag M3 (Glucuronide Conjugate), periplasmatic
   Eltrombopag M3 (Glucuronide Conjugate) [periplasm] + H+ [periplasm] => Eltrombopag M3 (Glucuronide Conjugate) [cytosol] + H+ [cytosol]

473. Eltrombopag M4 (Glucuronide Conjugate) diffusion extracellular to periplasm
   Eltrombopag M4 (Glucuronide Conjugate) [extracellular space] <=> Eltrombopag M4 (Glucuronide Conjugate) [periplasm]

474. Glucuronate transport in via proton symport Eltrombopag M4 (Glucuronide Conjugate), periplasmatic
   Eltrombopag M4 (Glucuronide Conjugate) [periplasm] + H+ [periplasm] => Eltrombopag M4 (Glucuronide Conjugate) [cytosol] + H+ [cytosol]

475. beta-glucuronidase reaction product export Eltrombopag, periplasmatic
   Eltrombopag [cytosol] => Eltrombopag [periplasm]

476. Eltrombopag diffusion extracellular to periplasm
   Eltrombopag [extracellular space] <=> Eltrombopag [periplasm]

477. 17beta-estradiol 3-glucosiduronic acid diffusion extracellular to periplasm
   17beta-estradiol 3-glucosiduronic acid [extracellular space] <=> 17beta-estradiol 3-glucosiduronic acid [periplasm]

478. Glucuronate transport in via proton symport estradiol-17-glucuronide, periplasmatic
   17beta-estradiol 3-glucosiduronic acid [periplasm] + H+ [periplasm] => 17beta-estradiol 3-glucosiduronic acid [cytosol] + H+ [cytosol]

479. beta-glucuronidase reaction product export estradiol, periplasmatic
   Estradiol c [cytosol] => Estradiol c [periplasm]

480. estradiol diffusion extracellular to periplasm
   Estradiol c [extracellular space] <=> Estradiol c [periplasm]

481. 16-Glucuronide-estriol diffusion extracellular to periplasm
   16-Glucuronide-estriol [extracellular space] <=> 16-Glucuronide-estriol [periplasm]

482. Glucuronate transport in via proton symport estriol-16-glucuronide, periplasmatic
   16-Glucuronide-estriol [periplasm] + H+ [periplasm] => 16-Glucuronide-estriol [cytosol] + H+ [cytosol]

483. beta-glucuronidase reaction product export estriol, periplasmatic
   Estriol c [cytosol] => Estriol c [periplasm]

484. estriol diffusion extracellular to periplasm
   Estriol c [extracellular space] <=> Estriol c [periplasm]

485. estrone 3-glucosiduronic acid diffusion extracellular to periplasm
   estrone 3-glucosiduronic acid [extracellular space] <=> estrone 3-glucosiduronic acid [periplasm]

486. Glucuronate transport in via proton symport Estrone-3-glucuronide, periplasmatic
   estrone 3-glucosiduronic acid [periplasm] + H+ [periplasm] => estrone 3-glucosiduronic acid [cytosol] + H+ [cytosol]

487. estrone diffusion extracellular to periplasm
   Estrone cytosol [extracellular space] <=> Estrone cytosol [periplasm]

488. beta-glucuronidase reaction product export estrone, periplasmatic
   Estrone cytosol [cytosol] => Estrone cytosol [periplasm]

489. etha[c] diffusion extracellular to periplasm
   Ethanolamine [extracellular space] <=> Ethanolamine [periplasm]

490. Ethanolamine transport in via proton symport, periplasmatic
   Ethanolamine [periplasm] + H+ [periplasm] => Ethanolamine [cytosol] + H+ [cytosol]

491. ethanesulfonate diffusion extracellular to periplasm
   ethanesulfonate [extracellular space] <=> ethanesulfonate [periplasm]

492. ethanesulfonate transport via ABC system, periplasmatic
   ATP [cytosol] + ethanesulfonate [periplasm] + H2O [cytosol] => ADP [cytosol] + ethanesulfonate [cytosol] + H+ [cytosol] + phosphate [cytosol]

493. ethanol diffusion extracellular to periplasm
   Ethanol [extracellular space] <=> Ethanol [periplasm]

494. ethanol reversible transport via proton symport, periplasmatic
   Ethanol [periplasm] + H+ [periplasm] <=> Ethanol [cytosol] + H+ [cytosol]

495. Ezetimibe Glucuronide diffusion extracellular to periplasm
   Ezetimibe Glucuronide [extracellular space] <=> Ezetimibe Glucuronide [periplasm]

496. Glucuronate transport in via proton symport Ezetimibe Glucuronide, periplasmatic
   Ezetimibe Glucuronide [periplasm] + H+ [periplasm] => Ezetimibe Glucuronide [cytosol] + H+ [cytosol]

497. beta-glucuronidase reaction product export Ezetimibe, periplasmatic
   Ezetimibe [cytosol] => Ezetimibe [periplasm]

498. Ezetimibe diffusion extracellular to periplasm
   Ezetimibe [extracellular space] <=> Ezetimibe [periplasm]

499. formaldehyde diffusion extracellular to periplasm
   formaldehyde [extracellular space] <=> formaldehyde [periplasm]

500. Free Diffusion, periplasmatic
   formaldehyde [periplasm] <=> formaldehyde [cytosol]

501. 5-Fluorocytosine diffusion extracellular to periplasm
   5-Fluorocytosine [extracellular space] <=> 5-Fluorocytosine [periplasm]

502. 5-fluorocytosine transport via Faciliated Diffusion, periplasmatic
   5-Fluorocytosine [periplasm] <=> 5-Fluorocytosine [cytosol]

503. Fe2+ diffusion extracellular to periplasm
   Fe2+ [extracellular space] <=> Fe2+ [periplasm]

504. iron (II) transport via ABC system, periplasmatic
   ATP [cytosol] + Fe2+ [periplasm] + H2O [cytosol] => ADP [cytosol] + Fe2+ [cytosol] + H+ [cytosol] + phosphate [cytosol]

505. Fe3+ diffusion extracellular to periplasm
   Fe3+ [extracellular space] <=> Fe3+ [periplasm]

506. iron (III) transport via ABC system, periplasmatic, EC 3.6.3.30
   ATP [cytosol] + Fe3+ [periplasm] + H2O [cytosol] => ADP [cytosol] + Fe3+ [cytosol] + H+ [cytosol] + phosphate [cytosol]

507. iron III transport, periplasmatic
   Fe3+ [periplasm] => Fe3+ [cytosol]

508. Ferrichrome diffusion extracellular to periplasm
   Ferrichrome [extracellular space] <=> Ferrichrome [periplasm]

509. Ferrichrome transport via ABC module, periplasmatic, EC 3.6.3.34
   ATP [cytosol] + Ferrichrome [periplasm] + H2O [cytosol] => ADP [cytosol] + Ferrichrome [cytosol] + H+ [cytosol] + phosphate [cytosol]

510. Folate secretion, periplasmatic
   Folate [cytosol] => Folate [periplasm]

511. Folate diffusion extracellular to periplasm
   Folate [extracellular space] <=> Folate [periplasm]

512. Formate diffusion extracellular to periplasm
   Formate [extracellular space] <=> Formate [periplasm]

513. formate transport in via proton symport, periplasmatic
   Formate [periplasm] + H+ [periplasm] <=> Formate [cytosol] + H+ [cytosol]

514. D-Fructuronate diffusion extracellular to periplasm
   D-Fructuronate [extracellular space] <=> D-Fructuronate [periplasm]

515. D-fructuronate transport via proton symport, reversible, periplasmatic
   D-Fructuronate [periplasm] + H+ [periplasm] <=> D-Fructuronate [cytosol] + H+ [cytosol]

516. D-Fructose diffusion extracellular to periplasm
   D-Fructose [extracellular space] <=> D-Fructose [periplasm]

517. D-fructose transport via PEP:Pyr PTS, periplasmatic
   D-Fructose [periplasm] + Phosphoenolpyruvate [cytosol] => D-Fructose 1-phosphate [cytosol] + Pyruvate [cytosol]

518. L-Fucose 1-phosphate diffusion extracellular to periplasm
   L-Fucose 1-phosphate [extracellular space] <=> L-Fucose 1-phosphate [periplasm]

519. Fucose 1-phosphate transport via phosphate antiport, periplasmatic
   L-Fucose 1-phosphate [periplasm] + 2 phosphate [cytosol] <=> L-Fucose 1-phosphate [cytosol] + 2 phosphate [periplasm]

520. Fumarate diffusion extracellular to periplasm
   Fumarate [extracellular space] <=> Fumarate [periplasm]

521. Fumarate transport via proton symport (2 H), periplasmatic
   Fumarate [periplasm] + 2 H+ [periplasm] => Fumarate [cytosol] + 2 H+ [cytosol]

522. Fumarate transport via diffusion, periplasmatic
   Fumarate [cytosol] <=> Fumarate [periplasm]

523. fumarate irreversible transport via symport, periplasmatic
   Fumarate [periplasm] + H+ [periplasm] => Fumarate [cytosol] + H+ [cytosol]

524. fluvstatin-glucuronide diffusion extracellular to periplasm
   fluvstatin-glucuronide [extracellular space] <=> fluvstatin-glucuronide [periplasm]

525. Glucuronate transport in via proton symport fluvstatin-glucuronide, periplasmatic
   fluvstatin-glucuronide [periplasm] + H+ [periplasm] => fluvstatin-glucuronide [cytosol] + H+ [cytosol]

526. des-isopropyl-dihydro-fluvastatin-tetranor-glucuronide diffusion extracellular to periplasm
   des-isopropyl-dihydro-fluvastatin-tetranor-glucuronide [extracellular space] <=> des-isopropyl-dihydro-fluvastatin-tetranor-glucuronide [periplasm]

527. Glucuronate transport in via proton symport des-isopropyl-dihydro-fluvastatin-tetranor-glucuronide, periplasmatic
   des-isopropyl-dihydro-fluvastatin-tetranor-glucuronide [periplasm] + H+ [periplasm] => des-isopropyl-dihydro-fluvastatin-tetranor-glucuronide [cytosol] + H+ [cytosol]

528. beta-glucuronidase reaction product export des-isopropyl-dihydro-fluvastatin-tetranor, periplasmatic
   des-isopropyl-dihydro-fluvastatin-tetranor [cytosol] => des-isopropyl-dihydro-fluvastatin-tetranor [periplasm]

529. des-isopropyl-dihydro-fluvastatin-tetranor diffusion extracellular to periplasm
   des-isopropyl-dihydro-fluvastatin-tetranor [extracellular space] <=> des-isopropyl-dihydro-fluvastatin-tetranor [periplasm]

530. beta-glucuronidase reaction product export fluvastatin, periplasmatic
   fluvastatin [cytosol] => fluvastatin [periplasm]

531. fluvastatin diffusion extracellular to periplasm
   fluvastatin [extracellular space] <=> fluvastatin [periplasm]

532. D-Glucose 6-phosphate diffusion extracellular to periplasm
   D-Glucose 6-phosphate [extracellular space] <=> D-Glucose 6-phosphate [periplasm]

533. Glucose-6-phosphate transport via phosphate antiport, periplasmatic
   D-Glucose 6-phosphate [periplasm] + 2 phosphate [cytosol] => D-Glucose 6-phosphate [cytosol] + 2 phosphate [periplasm]

534. D-Galactonate diffusion extracellular to periplasm
   D-Galactonate [extracellular space] <=> D-Galactonate [periplasm]

535. D-galactonate transport via proton symport, reversible, periplasmatic
   D-Galactonate [periplasm] + H+ [periplasm] <=> D-Galactonate [cytosol] + H+ [cytosol]

536. D-Galactarate diffusion extracellular to periplasm
   D-Galactarate [extracellular space] <=> D-Galactarate [periplasm]

537. galactarate transport in via proton symport, periplasmatic
   D-Galactarate [periplasm] + H+ [periplasm] <=> D-Galactarate [cytosol] + H+ [cytosol]

538. galactitol diffusion extracellular to periplasm
   galactitol [extracellular space] <=> galactitol [periplasm]

539. Galactitol transport via PEP:Pyr PTS, periplasmatic
   galactitol [periplasm] + Phosphoenolpyruvate [cytosol] => Galactitol 1-phosphate [cytosol] + Pyruvate [cytosol]

540. galacturonate transport in via proton symport, periplasmatic
   D-Galacturonate [cytosol] + H+ [cytosol] <=> D-Galacturonate [periplasm] + H+ [periplasm]

541. D-Galacturonate diffusion extracellular to periplasm
   D-Galacturonate [extracellular space] <=> D-Galacturonate [periplasm]

542. D-Galactose diffusion extracellular to periplasm
   D-Galactose [extracellular space] <=> D-Galactose [periplasm]

543. D-galactose transport via ABC system, periplasmatic, EC 3.6.3.17
   ATP [cytosol] + D-Galactose [periplasm] + H2O [cytosol] => ADP [cytosol] + D-Galactose [cytosol] + H+ [cytosol] + phosphate [cytosol]

544. Galactose Transport (Uniport), periplasmatic
   D-Galactose [periplasm] <=> D-Galactose [cytosol]

545. D-Galactose Transport via Proton Symport, periplasmatic
   D-Galactose [periplasm] + 2 H+ [periplasm] => D-Galactose [cytosol] + 2 H+ [cytosol]

546. D-Glucosamine diffusion extracellular to periplasm
   D-Glucosamine [extracellular space] <=> D-Glucosamine [periplasm]

547. D-glucosamine transport via PEP:Pyr PTS, periplasmatic
   D-Glucosamine [periplasm] + Phosphoenolpyruvate [cytosol] => D-Glucosamine 6-phosphate [cytosol] + Pyruvate [cytosol]

548. gamma-butyrobetaine transport, periplasmatic
   gamma-butyrobetaine [cytosol] => gamma-butyrobetaine [periplasm]

549. glucuronide-conjugate of 3-methoxy-acetaminophen diffusion extracellular to periplasm
   glucuronide-conjugate of 3-methoxy-acetaminophen [extracellular space] <=> glucuronide-conjugate of 3-methoxy-acetaminophen [periplasm]

550. Glucuronate transport in via proton symport glucuronide-conjugate of 3-methoxy-acetaminophen, periplasmatic
   glucuronide-conjugate of 3-methoxy-acetaminophen [periplasm] + H+ [periplasm] => glucuronide-conjugate of 3-methoxy-acetaminophen [cytosol] + H+ [cytosol]

551. D-gluconate diffusion extracellular to periplasm
   D-gluconate [extracellular space] <=> D-gluconate [periplasm]

552. D-gluconate transport via proton symport, reversible, periplasmatic
   D-gluconate [periplasm] + H+ [periplasm] <=> D-gluconate [cytosol] + H+ [cytosol]

553. D-glucarate(2-) diffusion extracellular to periplasm
   D-glucarate(2-) [extracellular space] <=> D-glucarate(2-) [periplasm]

554. glucarate transport in via proton symport, periplasmatic
   D-glucarate(2-) [periplasm] + H+ [periplasm] <=> D-glucarate(2-) [cytosol] + H+ [cytosol]

555. D-glucuronate diffusion extracellular to periplasm
   D-glucuronate [extracellular space] <=> D-glucuronate [periplasm]

556. glucuronate transport in via proton symport, periplasmatic
   D-glucuronate [periplasm] + H+ [periplasm] <=> D-glucuronate [cytosol] + H+ [cytosol]

557. D-glucose diffusion extracellular to periplasm
   D-glucose [extracellular space] <=> D-glucose [periplasm]

558. D-glucose transport via ABC system, periplasmatic, EC 3.6.3.17
   ATP [cytosol] + D-glucose [periplasm] + H2O [cytosol] => ADP [cytosol] + D-glucose [cytosol] + H+ [cytosol] + phosphate [cytosol]

559. D-glucose transport via PEP:Pyr PTS, periplasmatic
   D-glucose [periplasm] + Phosphoenolpyruvate [cytosol] => D-Glucose 6-phosphate [cytosol] + Pyruvate [cytosol]

560. L-glutamine diffusion extracellular to periplasm
   L-glutamine [extracellular space] <=> L-glutamine [periplasm]

561. L-glutamine transport via ABC system, periplasmatic, EC 3.6.3.21
   ATP [cytosol] + L-glutamine [periplasm] + H2O [cytosol] => ADP [cytosol] + L-glutamine [cytosol] + H+ [cytosol] + phosphate [cytosol]

562. L-glutamine reversible transport via proton symport, periplasmatic
   L-glutamine [periplasm] + H+ [periplasm] <=> L-glutamine [cytosol] + H+ [cytosol]

563. Galantamine Glucuronide diffusion extracellular to periplasm
   Galantamine Glucuronide [extracellular space] <=> Galantamine Glucuronide [periplasm]

564. Glucuronate transport in via proton symport Galantamine Glucuronide, periplasmatic
   Galantamine Glucuronide [periplasm] + H+ [periplasm] => Galantamine Glucuronide [cytosol] + H+ [cytosol]

565. beta-glucuronidase reaction product export Galantamine, periplasmatic
   Galantamine [cytosol] => Galantamine [periplasm]

566. Galantamine diffusion extracellular to periplasm
   Galantamine [extracellular space] <=> Galantamine [periplasm]

567. L-glutamate diffusion extracellular to periplasm
   L-glutamate [extracellular space] <=> L-glutamate [periplasm]

568. L-glutamate transport via ABC system, periplasmatic, EC 3.6.3.21
   ATP [cytosol] + L-glutamate [periplasm] + H2O [cytosol] => ADP [cytosol] + L-glutamate [cytosol] + H+ [cytosol] + phosphate [cytosol]

569. L-glutamate transport in via proton symport, periplasmatic
   L-glutamate [periplasm] + H+ [periplasm] => L-glutamate [cytosol] + H+ [cytosol]

570. Major Facilitator (Mfs) Tcdb:2.A.18.6.3, periplasmatic
   L-glutamate [periplasm] + Sodium [periplasm] => L-glutamate [cytosol] + Sodium [cytosol]

571. Glycyl-L-asparagine diffusion extracellular to periplasm
   Glycyl-L-asparagine [extracellular space] <=> Glycyl-L-asparagine [periplasm]

572. Glycyl-L-asparagine transport via ABC system, periplasmatic
   ATP [cytosol] + Glycyl-L-asparagine [periplasm] + H2O [cytosol] => ADP [cytosol] + Glycyl-L-asparagine [cytosol] + H+ [cytosol] + phosphate [cytosol]

573. Glycyl-L-aspartate diffusion extracellular to periplasm
   Glycyl-L-aspartate [extracellular space] <=> Glycyl-L-aspartate [periplasm]

574. Glycyl-L-aspartate transport via ABC system, periplasmatic
   ATP [cytosol] + Glycyl-L-aspartate [periplasm] + H2O [cytosol] => ADP [cytosol] + Glycyl-L-aspartate [cytosol] + H+ [cytosol] + phosphate [cytosol]

575. glycine betaine diffusion extracellular to periplasm
   glycine betaine [extracellular space] <=> glycine betaine [periplasm]

576. Glycine betaine transport via ABC system, periplasmatic
   ATP [cytosol] + glycine betaine [periplasm] + H2O [cytosol] => ADP [cytosol] + glycine betaine [cytosol] + H+ [cytosol] + phosphate [cytosol]

577. Glycine betaine transport via proton symport, reversible, periplasmatic
   glycine betaine [periplasm] + H+ [periplasm] <=> glycine betaine [cytosol] + H+ [cytosol]

578. Glycerol 3-phosphate diffusion extracellular to periplasm
   Glycerol 3-phosphate [extracellular space] <=> Glycerol 3-phosphate [periplasm]

579. sn-Glycerol 3-phosphate transport via ABC system, periplasmatic, EC 3.6.3.20
   ATP [cytosol] + Glycerol 3-phosphate [periplasm] + H2O [cytosol] => ADP [cytosol] + Glycerol 3-phosphate [cytosol] + H+ [cytosol] + phosphate [cytosol]

580. glycerol-3-phosphate transport in via proton symport irreversible, periplasmatic
   Glycerol 3-phosphate [periplasm] + H+ [periplasm] => Glycerol 3-phosphate [cytosol] + H+ [cytosol]

581. glycolate diffusion extracellular to periplasm
   glycolate [extracellular space] <=> glycolate [periplasm]

582. glycolate transport via proton symport, reversible, periplasmatic
   glycolate [periplasm] + H+ [periplasm] <=> glycolate [cytosol] + H+ [cytosol]

583. Gly-Cys diffusion extracellular to periplasm
   Gly-Cys [extracellular space] <=> Gly-Cys [periplasm]

584. Gly-Cys ABC transporter, periplasmatic
   ATP [cytosol] + Gly-Cys [periplasm] + H2O [cytosol] => ADP [cytosol] + Gly-Cys [cytosol] + H+ [cytosol] + phosphate [cytosol]

585. Glycerol diffusion extracellular to periplasm
   Glycerol [extracellular space] <=> Glycerol [periplasm]

586. Glycerol Transport via Channel, periplasmatic
   Glycerol [cytosol] <=> Glycerol [periplasm]

587. Glycyl-L-glutamine diffusion extracellular to periplasm
   Glycyl-L-glutamine [extracellular space] <=> Glycyl-L-glutamine [periplasm]

588. Glycyl-L-glutamine transport via ABC system, periplasmatic
   ATP [cytosol] + Glycyl-L-glutamine [periplasm] + H2O [cytosol] => ADP [cytosol] + Glycyl-L-glutamine [cytosol] + H+ [cytosol] + phosphate [cytosol]

589. Glycyl-L-glutamate diffusion extracellular to periplasm
   Glycyl-L-glutamate [extracellular space] <=> Glycyl-L-glutamate [periplasm]

590. Glycyl-L-glutamate transport via ABC system, periplasmatic
   ATP [cytosol] + Glycyl-L-glutamate [periplasm] + H2O [cytosol] => ADP [cytosol] + Glycyl-L-glutamate [cytosol] + H+ [cytosol] + phosphate [cytosol]

591. Glycylleucine diffusion extracellular to periplasm
   Glycylleucine [extracellular space] <=> Glycylleucine [periplasm]

592. Transport of Glycylleucine by the Apical Pept1 Amino Acid Transporters, periplasmatic
   Glycylleucine [periplasm] + H+ [periplasm] => Glycylleucine [cytosol] + H+ [cytosol]

593. Glycyl-L-methionine diffusion extracellular to periplasm
   Glycyl-L-methionine [extracellular space] <=> Glycyl-L-methionine [periplasm]

594. Glycyl-L-methionine transport via ABC system, periplasmatic
   ATP [cytosol] + Glycyl-L-methionine [periplasm] + H2O [cytosol] => ADP [cytosol] + Glycyl-L-methionine [cytosol] + H+ [cytosol] + phosphate [cytosol]

595. Glycylphenylalanine diffusion extracellular to periplasm
   Glycylphenylalanine [extracellular space] <=> Glycylphenylalanine [periplasm]

596. Glycyl-L-phenylalanine transport via ABC system, periplasmatic
   ATP [cytosol] + Glycylphenylalanine [periplasm] + H2O [cytosol] => ADP [cytosol] + Glycylphenylalanine [cytosol] + H+ [cytosol] + phosphate [cytosol]

597. Glycylproline diffusion extracellular to periplasm
   Glycylproline [extracellular space] <=> Glycylproline [periplasm]

598. Glycyl-L-proline transport via ABC system, periplasmatic
   ATP [cytosol] + Glycylproline [periplasm] + H2O [cytosol] => ADP [cytosol] + Glycylproline [cytosol] + H+ [cytosol] + phosphate [cytosol]

599. Glycyl-L-tyrosine diffusion extracellular to periplasm
   Glycyl-L-tyrosine [extracellular space] <=> Glycyl-L-tyrosine [periplasm]

600. Glycyl-L-tyrosine transport via ABC system, periplasmatic
   ATP [cytosol] + Glycyl-L-tyrosine [periplasm] + H2O [cytosol] => ADP [cytosol] + Glycyl-L-tyrosine [cytosol] + H+ [cytosol] + phosphate [cytosol]

601. Glycine diffusion extracellular to periplasm
   Glycine [extracellular space] <=> Glycine [periplasm]

602. Glycine Reversible Transport via Proton Symport, periplasmatic
   Glycine [periplasm] + H+ [periplasm] <=> Glycine [cytosol] + H+ [cytosol]

603. Gemfibrozil 1-O-Beta-Glucuronide diffusion extracellular to periplasm
   Gemfibrozil 1-O-Beta-Glucuronide [extracellular space] <=> Gemfibrozil 1-O-Beta-Glucuronide [periplasm]

604. Glucuronate transport in via proton symport Gemfibrozil 1-O-Beta-Glucuronide, periplasmatic
   Gemfibrozil 1-O-Beta-Glucuronide [periplasm] + H+ [periplasm] => Gemfibrozil 1-O-Beta-Glucuronide [cytosol] + H+ [cytosol]

605. M3 Glucuronide diffusion extracellular to periplasm
   M3 Glucuronide [extracellular space] <=> M3 Glucuronide [periplasm]

606. Glucuronate transport in via proton symport M3 Glucuronide, periplasmatic
   M3 Glucuronide [periplasm] + H+ [periplasm] => M3 Glucuronide [cytosol] + H+ [cytosol]

607. beta-glucuronidase reaction product export Gemfibrozil M3 (Benzoic Acid Metabolite), periplasmatic
   Gemfibrozil M3 (Benzoic Acid Metabolite) [cytosol] => Gemfibrozil M3 (Benzoic Acid Metabolite) [periplasm]

608. Gemfibrozil M3 (Benzoic Acid Metabolite) diffusion extracellular to periplasm
   Gemfibrozil M3 (Benzoic Acid Metabolite) [extracellular space] <=> Gemfibrozil M3 (Benzoic Acid Metabolite) [periplasm]

609. M2 Glucuronide diffusion extracellular to periplasm
   M2 Glucuronide [extracellular space] <=> M2 Glucuronide [periplasm]

610. Glucuronate transport in via proton symport M2 Glucuronide, periplasmatic
   M2 Glucuronide [periplasm] + H+ [periplasm] => M2 Glucuronide [cytosol] + H+ [cytosol]

611. beta-glucuronidase reaction product export Gemfibrozil M2 (Benzyl Alcohol Metabolite), periplasmatic
   Gemfibrozil M2 (Benzyl Alcohol Metabolite) [cytosol] => Gemfibrozil M2 (Benzyl Alcohol Metabolite) [periplasm]

612. Gemfibrozil M2 (Benzyl Alcohol Metabolite) diffusion extracellular to periplasm
   Gemfibrozil M2 (Benzyl Alcohol Metabolite) [extracellular space] <=> Gemfibrozil M2 (Benzyl Alcohol Metabolite) [periplasm]

613. M1 Glucuronide diffusion extracellular to periplasm
   M1 Glucuronide [extracellular space] <=> M1 Glucuronide [periplasm]

614. Glucuronate transport in via proton symport M1 Glucuronide, periplasmatic
   M1 Glucuronide [periplasm] + H+ [periplasm] => M1 Glucuronide [cytosol] + H+ [cytosol]

615. beta-glucuronidase reaction product export Gemfibrozil M1 (4-Ring Hydroxylated Metabolite), periplasmatic
   Gemfibrozil M1 (4-Ring Hydroxylated Metabolite) [cytosol] => Gemfibrozil M1 (4-Ring Hydroxylated Metabolite) [periplasm]

616. Gemfibrozil M1 (4-Ring Hydroxylated Metabolite) diffusion extracellular to periplasm
   Gemfibrozil M1 (4-Ring Hydroxylated Metabolite) [extracellular space] <=> Gemfibrozil M1 (4-Ring Hydroxylated Metabolite) [periplasm]

617. beta-glucuronidase reaction product export Gemfibrozil, periplasmatic
   Gemfibrozil [cytosol] => Gemfibrozil [periplasm]

618. Gemfibrozil diffusion extracellular to periplasm
   Gemfibrozil [extracellular space] <=> Gemfibrozil [periplasm]

619. Guanosine diffusion extracellular to periplasm
   Guanosine [extracellular space] <=> Guanosine [periplasm]

620. Guanosine Transport in via Proton Symport Reversible, periplasmatic
   Guanosine [periplasm] + H+ [periplasm] <=> Guanosine [cytosol] + H+ [cytosol]

621. glucuronide-thiomethyl-acetaminophen conjugate diffusion extracellular to periplasm
   glucuronide-thiomethyl-acetaminophen conjugate [extracellular space] <=> glucuronide-thiomethyl-acetaminophen conjugate [periplasm]

622. Glucuronate transport in via proton symport glucuronide-thiomethyl-acetaminophen conjugate, periplasmatic
   glucuronide-thiomethyl-acetaminophen conjugate [periplasm] + H+ [periplasm] => glucuronide-thiomethyl-acetaminophen conjugate [cytosol] + H+ [cytosol]

623. Water diffusion extracellular to periplasm
   H2O [extracellular space] <=> H2O [periplasm]

624. H2O Transport via Diffusion, periplasmatic
   H2O [periplasm] <=> H2O [cytosol]

625. hydrogen transport, periplasmatic
   Hydrogen [cytosol] <=> Hydrogen [periplasm]

626. Hydrogen diffusion extracellular to periplasm
   Hydrogen [extracellular space] <=> Hydrogen [periplasm]

627. Hexadecanoate (n-C16:0) diffusion extracellular to periplasm
   Hexadecanoate (n-C16:0) [extracellular space] <=> Hexadecanoate (n-C16:0) [periplasm]

628. Hexadecanoate transport via proton symport, periplasmatic
   H+ [periplasm] + Hexadecanoate (n-C16:0) [periplasm] => H+ [cytosol] + Hexadecanoate (n-C16:0) [cytosol]

629. hexanesulfonate diffusion extracellular to periplasm
   hexanesulfonate [extracellular space] <=> hexanesulfonate [periplasm]

630. hexanesulfonate transport via ABC system, periplasmatic
   ATP [cytosol] + H2O [cytosol] + hexanesulfonate [periplasm] => ADP [cytosol] + H+ [cytosol] + hexanesulfonate [cytosol] + phosphate [cytosol]

631. Mercury (Hg+2) ABC transporter, periplasmatic
   ATP [cytosol] + H2O [cytosol] + Hg2+ [cytosol] => ADP [cytosol] + H+ [cytosol] + Hg2+ [periplasm] + phosphate [cytosol]

632. Hg2+ diffusion extracellular to periplasm
   Hg2+ [extracellular space] <=> Hg2+ [periplasm]

633. L-histidine diffusion extracellular to periplasm
   L-histidine [extracellular space] <=> L-histidine [periplasm]

634. Transport of L-Histidine by Y+ Transporter, periplasmatic
   L-histidine [cytosol] <=> L-histidine [periplasm]

635. L-histidine transport via ABC system, periplasmatic, EC 3.6.3.21
   ATP [cytosol] + H2O [cytosol] + L-histidine [periplasm] => ADP [cytosol] + H+ [cytosol] + L-histidine [cytosol] + phosphate [cytosol]

636. L histidine transport in via proton symport, periplasmatic
   H+ [periplasm] + L-histidine [periplasm] => H+ [cytosol] + L-histidine [cytosol]

637. Hesperetin 3,7-Diglucuronide diffusion extracellular to periplasm
   Hesperetin 3,7-Diglucuronide [extracellular space] <=> Hesperetin 3,7-Diglucuronide [periplasm]

638. Glucuronate transport in via proton symport Hesperetin 3 7-Diglucuronide, periplasmatic
   H+ [periplasm] + Hesperetin 3,7-Diglucuronide [periplasm] => H+ [cytosol] + Hesperetin 3,7-Diglucuronide [cytosol]

639. Hesperetin 3-O-Glucuronide 7-Sulfate diffusion extracellular to periplasm
   Hesperetin 3-O-Glucuronide 7-Sulfate [extracellular space] <=> Hesperetin 3-O-Glucuronide 7-Sulfate [periplasm]

640. Glucuronate transport in via proton symport Hesperetin 3-O-Glucuronide 7-Sulfate, periplasmatic
   H+ [periplasm] + Hesperetin 3-O-Glucuronide 7-Sulfate [periplasm] => H+ [cytosol] + Hesperetin 3-O-Glucuronide 7-Sulfate [cytosol]

641. Hesperetin 3-O-Glucuronide (Aglycone Of Hesperidin) diffusion extracellular to periplasm
   Hesperetin 3-O-Glucuronide (Aglycone Of Hesperidin) [extracellular space] <=> Hesperetin 3-O-Glucuronide (Aglycone Of Hesperidin) [periplasm]

642. Glucuronate transport in via proton symport Hesperetin 3-O-Glucuronide (Aglycone Of Hesperidin), periplasmatic
   H+ [periplasm] + Hesperetin 3-O-Glucuronide (Aglycone Of Hesperidin) [periplasm] => H+ [cytosol] + Hesperetin 3-O-Glucuronide (Aglycone Of Hesperidin) [cytosol]

643. beta-glucuronidase reaction product export Hesperetin 3-O-Glucuronide (Aglycone Of Hesperidin), periplasmatic
   Hesperetin 3-O-Glucuronide (Aglycone Of Hesperidin) [cytosol] => Hesperetin 3-O-Glucuronide (Aglycone Of Hesperidin) [periplasm]

644. beta-glucuronidase reaction product export Hesperetin 3-O-Sulfate, periplasmatic
   Hesperetin 3-O-Sulfate [cytosol] => Hesperetin 3-O-Sulfate [periplasm]

645. Hesperetin 3-O-Sulfate diffusion extracellular to periplasm
   Hesperetin 3-O-Sulfate [extracellular space] <=> Hesperetin 3-O-Sulfate [periplasm]

646. Hesperetin 7-O-Glucuronide 3-Sulfate diffusion extracellular to periplasm
   Hesperetin 7-O-Glucuronide 3-Sulfate [extracellular space] <=> Hesperetin 7-O-Glucuronide 3-Sulfate [periplasm]

647. Glucuronate transport in via proton symport Hesperetin 7-O-Glucuronide 3-Sulfate, periplasmatic
   H+ [periplasm] + Hesperetin 7-O-Glucuronide 3-Sulfate [periplasm] => H+ [cytosol] + Hesperetin 7-O-Glucuronide 3-Sulfate [cytosol]

648. Hesperetin 7-O-Glucuronide (Aglycone Of Hesperidin) diffusion extracellular to periplasm
   Hesperetin 7-O-Glucuronide (Aglycone Of Hesperidin) [extracellular space] <=> Hesperetin 7-O-Glucuronide (Aglycone Of Hesperidin) [periplasm]

649. Glucuronate transport in via proton symport Hesperetin 7-O-Glucuronide (Aglycone Of Hesperidin), periplasmatic
   H+ [periplasm] + Hesperetin 7-O-Glucuronide (Aglycone Of Hesperidin) [periplasm] => H+ [cytosol] + Hesperetin 7-O-Glucuronide (Aglycone Of Hesperidin) [cytosol]

650. beta-glucuronidase reaction product export Hesperetin 7-O-Glucuronide (Aglycone Of Hesperidin), periplasmatic
   Hesperetin 7-O-Glucuronide (Aglycone Of Hesperidin) [cytosol] => Hesperetin 7-O-Glucuronide (Aglycone Of Hesperidin) [periplasm]

651. beta-glucuronidase reaction product export Hesperetin 7-O-Sulfate, periplasmatic
   Hesperetin 7-O-Sulfate [cytosol] => Hesperetin 7-O-Sulfate [periplasm]

652. Hesperetin 7-O-Sulfate diffusion extracellular to periplasm
   Hesperetin 7-O-Sulfate [extracellular space] <=> Hesperetin 7-O-Sulfate [periplasm]

653. beta-glucuronidase reaction product export Hesperetin, periplasmatic
   Hesperetin [cytosol] => Hesperetin [periplasm]

654. Hesperetin diffusion extracellular to periplasm
   Hesperetin [extracellular space] <=> Hesperetin [periplasm]

655. Hypoxanthine diffusion extracellular to periplasm
   Hypoxanthine [extracellular space] <=> Hypoxanthine [periplasm]

656. Hypoxanthine transport irreversible, periplasmatic
   Hypoxanthine [periplasm] => Hypoxanthine [cytosol]

657. proton diffusion extracellular to periplasm
   H+ [extracellular space] <=> H+ [periplasm]

658. ibuprofen acyl glucuronide diffusion extracellular to periplasm
   ibuprofen acyl glucuronide [extracellular space] <=> ibuprofen acyl glucuronide [periplasm]

659. Glucuronate transport in via proton symport ibuprofen acyl glucuronide, periplasmatic
   H+ [periplasm] + ibuprofen acyl glucuronide [periplasm] => H+ [cytosol] + ibuprofen acyl glucuronide [cytosol]

660. beta-glucuronidase reaction product export ibuprofen-S, periplasmatic
   ibuprofen-S [cytosol] => ibuprofen-S [periplasm]

661. ibuprofen-S diffusion extracellular to periplasm
   ibuprofen-S [extracellular space] <=> ibuprofen-S [periplasm]

662. L-Idonate diffusion extracellular to periplasm
   L-Idonate [extracellular space] <=> L-Idonate [periplasm]

663. L-idonate transport via proton symport, reversible, periplasmatic, EC 3.6.3
   H+ [periplasm] + L-Idonate [periplasm] <=> H+ [cytosol] + L-Idonate [cytosol]

664. L-isoleucine diffusion extracellular to periplasm
   L-isoleucine [extracellular space] <=> L-isoleucine [periplasm]

665. L-isoleucine transport via ABC system, periplasmatic
   ATP [cytosol] + H2O [cytosol] + L-isoleucine [periplasm] => ADP [cytosol] + H+ [cytosol] + L-isoleucine [cytosol] + phosphate [cytosol]

666. L-isoleucine reversible transport via proton symport, periplasmatic
   H+ [periplasm] + L-isoleucine [periplasm] <=> H+ [cytosol] + L-isoleucine [cytosol]

667. Indomethacin Glucuronide diffusion extracellular to periplasm
   Indomethacin Glucuronide [extracellular space] <=> Indomethacin Glucuronide [periplasm]

668. Glucuronate transport in via proton symport Indomethacin Glucuronide, periplasmatic
   H+ [periplasm] + Indomethacin Glucuronide [periplasm] => H+ [cytosol] + Indomethacin Glucuronide [cytosol]

669. beta-glucuronidase reaction product export Indomethacin, periplasmatic
   Indomethacin [cytosol] => Indomethacin [periplasm]

670. Indomethacin diffusion extracellular to periplasm
   Indomethacin [extracellular space] <=> Indomethacin [periplasm]

671. indole-3-acetate diffusion extracellular to periplasm
   indole-3-acetate [extracellular space] <=> indole-3-acetate [periplasm]

672. Indole-3-acetate transport in via proton symport reversible, periplasmatic
   H+ [periplasm] + indole-3-acetate [periplasm] <=> H+ [cytosol] + indole-3-acetate [cytosol]

673. Indole diffusion extracellular to periplasm
   Indole [extracellular space] <=> Indole [periplasm]

674. Indole transport via proton symport, reversible, periplasmatic
   H+ [periplasm] + Indole [periplasm] <=> H+ [cytosol] + Indole [cytosol]

675. Inosine diffusion extracellular to periplasm
   Inosine [extracellular space] <=> Inosine [periplasm]

676. Inosine Transport in via Proton Symport, Reversible, periplasmatic
   H+ [periplasm] + Inosine [periplasm] <=> H+ [cytosol] + Inosine [cytosol]

677. Indanyl Glucuronide M1 diffusion extracellular to periplasm
   Indanyl Glucuronide M1 [extracellular space] <=> Indanyl Glucuronide M1 [periplasm]

678. Glucuronate transport in via proton symport Indanyl Glucuronide M1, periplasmatic
   H+ [periplasm] + Indanyl Glucuronide M1 [periplasm] => H+ [cytosol] + Indanyl Glucuronide M1 [cytosol]

679. beta-glucuronidase reaction product export Indinavir, periplasmatic
   Indinavir [cytosol] => Indinavir [periplasm]

680. Indinavir diffusion extracellular to periplasm
   Indinavir [extracellular space] <=> Indinavir [periplasm]

681. Isethionic acid diffusion extracellular to periplasm
   Isethionic acid [extracellular space] <=> Isethionic acid [periplasm]

682. isethionate transport via ABC system, periplasmatic
   ATP [cytosol] + H2O [cytosol] + Isethionic acid [periplasm] => ADP [cytosol] + H+ [cytosol] + Isethionic acid [cytosol] + phosphate [cytosol]

683. Isoniazid diffusion extracellular to periplasm
   Isoniazid [extracellular space] <=> Isoniazid [periplasm]

684. Isoniazid permease, periplasmatic
   Isoniazid [periplasm] <=> Isoniazid [cytosol]

685. Isosorbide 5-Mononitrate 2-Beta-D-Glucuronide diffusion extracellular to periplasm
   Isosorbide 5-Mononitrate 2-Beta-D-Glucuronide [extracellular space] <=> Isosorbide 5-Mononitrate 2-Beta-D-Glucuronide [periplasm]